One subsystem of modelPP_galactosidase (edkerk/pcSecYeastSpecies), a genome-scale metabolic model of Komagataella phaffii GS115: 6212 reactions and 186 genes (part 15 of 29).
The model file names no subsystems; reactions are grouped by the subsystem or pathway that their identifiers have in BiGG, VMH, KEGG or MetaCyc, so a group may be only a fragment of its pathway.

3161. PAS_chr2-2_0220_OG_M1_COPII_common_ERGLA_Ypt1p_Uso1p_Bet3p_Bet5p_Trs20p_Trs23p_Trs31p_Trs33p COPII fusion
   H2O [cytoplasm] + GTP [cytoplasm] + PAS_chr2-2_0220_OG_M1_COP_coated [cytoplasm] → H+ [cytoplasm] + Phosphate [cytoplasm] + GDP [cytoplasm] + PAS_chr2-2_0220_OG_M1 [Golgi]

3162. PAS chr2-2 0220 OG M1 GOG G1 mature transportFromGolgiToOthercompartment
   PAS_chr2-2_0220_OG_M1_GOG_G1_mature [Golgi] → PAS_chr2-2_0220_folding [cytoplasm]

3163. PAS_chr2-2_0230_Post_translation_PSTA_sec_BIP_NEFS_complex
   25 H2O [cytoplasm] + 25 ATP [cytoplasm] + PAS_chr2-2_0230_translocate_3 [cytoplasm] → 25 H+ [cytoplasm] + 25 Phosphate [cytoplasm] + 25 ADP [cytoplasm] + PAS_chr2-2_0230 [endoplasmic reticulum]

3164. PAS_chr2-2_0230_Signal peptidase
   H2O [cytoplasm] + PAS_chr2-2_0230_translocate_3 [cytoplasm] → PAS_chr2-2_0230 [endoplasmic reticulum] + PAS_chr2-2_0230_sp [endoplasmic reticulum]

3165. PAS_chr2-2_0230_export sp to cytosol
   PAS_chr2-2_0230_sp [endoplasmic reticulum] → PAS_chr2-2_0230_sp [cytoplasm]

3166. PAS chr2-2 0230 OG M1 M9 ERADM sec Sbh1p Sss1p Ssh1p Cdc48p Ubx2p Ufd1p Npl4p complex
   8 Ubiquitin_for_Transfer [cytoplasm] + PAS_chr2-2_0230_OG_M1_M9_misf_G5 [endoplasmic reticulum] → 8 Ubiquitin [cytoplasm] + PAS_chr2-2_0230_OG_M1_M9_misf_G6 [cytoplasm]

3167. PAS chr2-2 0230 OG M1 M9 ERAD sec Dsk2p Rad23p Png1p Uba1p complex
   PAS_chr2-2_0230_OG_M1_M9_misf_G6 [cytoplasm] → 4 N-Acetyl-D-glucosamine 1-phosphate [cytoplasm] + 15 D-Mannose [endoplasmic reticulum] + PAS_chr2-2_0230_misfolding [cytoplasm]

3168. PAS_chr2-2_0230_OG_M1_M8_COPII_common_ERGLA_Sec12p_Sar1p_Sec23p_Sec24p_Erv29p COPII formation
   PAS_chr2-2_0230_OG_M1_M8_COP_coated [endoplasmic reticulum] → PAS_chr2-2_0230_OG_M1_M8_COP_coated [cytoplasm]

3169. PAS_chr2-2_0230_OG_M1_M8_COPII_common_ERGLA_Ypt1p_Uso1p_bug1p_Bet3p_Bet5p_Trs20p_Trs23p_Trs31p_Trs33p COPII fusion
   H2O [cytoplasm] + GTP [cytoplasm] + PAS_chr2-2_0230_OG_M1_M8_COP_coated [cytoplasm] → H+ [cytoplasm] + Phosphate [cytoplasm] + GDP [cytoplasm] + PAS_chr2-2_0230_OG_M1_M8 [Golgi]

3170. PAS chr2-2 0230 OG M1 M8 GNG G4 GOG G1 mature GLER COPI formation Arf1p Gea2p Rer1p Erd2p Cop1p Sec26p Sec27p Sec21p Ret2p Sec28p Ret3p
   2 H2O [cytoplasm] + 2 GTP [cytoplasm] + PAS_chr2-2_0230_OG_M1_M8_GNG_G4_GOG_G1_mature [Golgi] → 2 H+ [cytoplasm] + 2 Phosphate [cytoplasm] + 2 GDP [cytoplasm] + PAS_chr2-2_0230_OG_M1_M8_GNG_G4_GOG_G1_mature_COPI_G1 [cytoplasm]

3171. PAS chr2-2 0230 OG M1 M8 GNG G4 GOG G1 mature GLER COPI uncoating and fission Rer1p Ret2p Cop1p Sec27p Sec21p Bet1p
   PAS_chr2-2_0230_OG_M1_M8_GNG_G4_GOG_G1_mature_COPI_G1 [cytoplasm] → PAS_chr2-2_0230_mature [endoplasmic reticulum]

3172. PAS_chr2-2_0230_OG_M1_M8_GNG_G4_GOG_G1_mature_GLER3_final demand
   PAS_chr2-2_0230_mature [endoplasmic reticulum] → PAS_chr2-2_0230_folding [endoplasmic reticulum membrane]

3173. HMGCOAR_no_1_fwd_complex_formation
   PAS_chr2-2_0230_folding [endoplasmic reticulum membrane] → HMGCOAR_no_1_fwd_complex [cytoplasm]

3174. HMGCOAR_no_1_rvs_complex_formation
   PAS_chr2-2_0230_folding [endoplasmic reticulum membrane] → HMGCOAR_no_1_rvs_complex [cytoplasm]

3175. Importing PAS_chr2-2_0235 into m
   PAS_chr2-2_0235_peptide [cytoplasm] → PAS_chr2-2_0235_peptide [mitochondrion]

3176. export PAS_chr2-2_0235 subunit from m
   PAS_chr2-2_0235_subunit [mitochondrion] → PAS_chr2-2_0235_subunit [cytoplasm]

3177. export PAS_chr2-2_0235 subunit from m
   PAS_chr2-2_0235_subunit [mitochondrion] → PAS_chr2-2_0235_subunit [cytoplasm]

3178. Importing PAS_chr2-2_0245 into m
   PAS_chr2-2_0245_peptide [cytoplasm] → PAS_chr2-2_0245_peptide [mitochondrion]

3179. export PAS_chr2-2_0245 subunit from m
   PAS_chr2-2_0245_subunit [mitochondrion] → PAS_chr2-2_0245_subunit [cytoplasm]

3180. export PAS_chr2-2_0245 subunit from m
   PAS_chr2-2_0245_subunit [mitochondrion] → PAS_chr2-2_0245_subunit [cytoplasm]

3181. PAS_chr2-2_0252_Post_translation_PSTA_sec_BIP_NEFS_complex
   7 H2O [cytoplasm] + 7 ATP [cytoplasm] + PAS_chr2-2_0252_translocate_3 [cytoplasm] → 7 H+ [cytoplasm] + 7 Phosphate [cytoplasm] + 7 ADP [cytoplasm] + PAS_chr2-2_0252 [endoplasmic reticulum]

3182. PAS_chr2-2_0252_Signal peptidase
   H2O [cytoplasm] + PAS_chr2-2_0252_translocate_3 [cytoplasm] → PAS_chr2-2_0252 [endoplasmic reticulum] + PAS_chr2-2_0252_sp [endoplasmic reticulum]

3183. PAS_chr2-2_0252_export sp to cytosol
   PAS_chr2-2_0252_sp [endoplasmic reticulum] → PAS_chr2-2_0252_sp [cytoplasm]

3184. PAS_chr2-2_0252_ERADM_sec_Sbh1p_Sss1p_Ssh1p_Cdc48p_Ubx2p_Ufd1p_Npl4p_complex
   8 Ubiquitin_for_Transfer [cytoplasm] + PAS_chr2-2_0252_misf_G5 [endoplasmic reticulum] → 8 Ubiquitin [cytoplasm] + PAS_chr2-2_0252_misf_G6 [cytoplasm]

3185. PAS_chr2-2_0252_COPII_common_ERGLA_Sec12p_Sar1p_Sec23p_Sec24p_Erv29p COPII formation
   PAS_chr2-2_0252_COP_coated [endoplasmic reticulum] → PAS_chr2-2_0252_COP_coated [cytoplasm]

3186. PAS_chr2-2_0252_COPII_common_ERGLA_Ypt1p_Uso1p_bug1p_Bet3p_Bet5p_Trs20p_Trs23p_Trs31p_Trs33p COPII fusion
   H2O [cytoplasm] + GTP [cytoplasm] + PAS_chr2-2_0252_COP_coated [cytoplasm] → H+ [cytoplasm] + Phosphate [cytoplasm] + GDP [cytoplasm] + PAS_chr2-2_0252 [Golgi]

3187. PAS chr2-2 0252 mature GLER COPI formation Arf1p Gea2p Rer1p Erd2p Cop1p Sec26p Sec27p Sec21p Ret2p Sec28p Ret3p
   2 H2O [cytoplasm] + 2 GTP [cytoplasm] + PAS_chr2-2_0252_mature [Golgi] → 2 H+ [cytoplasm] + 2 Phosphate [cytoplasm] + 2 GDP [cytoplasm] + PAS_chr2-2_0252_mature_COPI_G1 [cytoplasm]

3188. PAS chr2-2 0252 mature GLER COPI uncoating and fission Rer1p Ret2p Cop1p Sec27p Sec21p Bet1p
   PAS_chr2-2_0252_mature_COPI_G1 [cytoplasm] → PAS_chr2-2_0252_mature [endoplasmic reticulum]

3189. PAS_chr2-2_0252_mature_GLER3_final demand
   PAS_chr2-2_0252_mature [endoplasmic reticulum] → PAS_chr2-2_0252_folding [endoplasmic reticulum membrane]

3190. CERASE116_no_1_fwd_complex_formation
   PAS_chr2-2_0252_folding [endoplasmic reticulum membrane] → CERASE116_no_1_fwd_complex [cytoplasm]

3191. CERASE118_no_1_fwd_complex_formation
   PAS_chr2-2_0252_folding [endoplasmic reticulum membrane] → CERASE118_no_1_fwd_complex [cytoplasm]

3192. CERASE16d4_no_1_fwd_complex_formation
   PAS_chr2-2_0252_folding [endoplasmic reticulum membrane] → CERASE16d4_no_1_fwd_complex [cytoplasm]

3193. CERASE18d4_no_1_fwd_complex_formation
   PAS_chr2-2_0252_folding [endoplasmic reticulum membrane] → CERASE18d4_no_1_fwd_complex [cytoplasm]

3194. CERASE124_no_1_fwd_complex_formation
   PAS_chr2-2_0252_folding [endoplasmic reticulum membrane] → CERASE124_no_1_fwd_complex [cytoplasm]

3195. CERASE126_no_1_fwd_complex_formation
   PAS_chr2-2_0252_folding [endoplasmic reticulum membrane] → CERASE126_no_1_fwd_complex [cytoplasm]

3196. CERS124er_no_2_fwd_complex_formation
   PAS_chr2-2_0252_folding [endoplasmic reticulum membrane] → CERS124er_no_2_fwd_complex [cytoplasm]

3197. CERS126er_no_2_fwd_complex_formation
   PAS_chr2-2_0252_folding [endoplasmic reticulum membrane] → CERS126er_no_2_fwd_complex [cytoplasm]

3198. CERASE124er_no_1_fwd_complex_formation
   PAS_chr2-2_0252_folding [endoplasmic reticulum membrane] → CERASE124er_no_1_fwd_complex [cytoplasm]

3199. CERASE126er_no_1_fwd_complex_formation
   PAS_chr2-2_0252_folding [endoplasmic reticulum membrane] → CERASE126er_no_1_fwd_complex [cytoplasm]

3200. CERASE224er_no_1_fwd_complex_formation
   PAS_chr2-2_0252_folding [endoplasmic reticulum membrane] → CERASE224er_no_1_fwd_complex [cytoplasm]

3201. CERASE226er_no_1_fwd_complex_formation
   PAS_chr2-2_0252_folding [endoplasmic reticulum membrane] → CERASE226er_no_1_fwd_complex [cytoplasm]

3202. CERS224er_no_2_fwd_complex_formation
   PAS_chr2-2_0252_folding [endoplasmic reticulum membrane] → CERS224er_no_2_fwd_complex [cytoplasm]

3203. CERS226er_no_2_fwd_complex_formation
   PAS_chr2-2_0252_folding [endoplasmic reticulum membrane] → CERS226er_no_2_fwd_complex [cytoplasm]

3204. CERASE224_no_1_fwd_complex_formation
   PAS_chr2-2_0252_folding [endoplasmic reticulum membrane] → CERASE224_no_1_fwd_complex [cytoplasm]

3205. CERASE226_no_1_fwd_complex_formation
   PAS_chr2-2_0252_folding [endoplasmic reticulum membrane] → CERASE226_no_1_fwd_complex [cytoplasm]

3206. PAS_chr2-2_0266_Post_translation_PSTA_sec_BIP_NEFS_complex
   2 H2O [cytoplasm] + 2 ATP [cytoplasm] + PAS_chr2-2_0266_translocate_3 [cytoplasm] → 2 H+ [cytoplasm] + 2 Phosphate [cytoplasm] + 2 ADP [cytoplasm] + PAS_chr2-2_0266 [endoplasmic reticulum]

3207. PAS_chr2-2_0266_Signal peptidase
   H2O [cytoplasm] + PAS_chr2-2_0266_translocate_3 [cytoplasm] → PAS_chr2-2_0266 [endoplasmic reticulum] + PAS_chr2-2_0266_sp [endoplasmic reticulum]

3208. PAS_chr2-2_0266_export sp to cytosol
   PAS_chr2-2_0266_sp [endoplasmic reticulum] → PAS_chr2-2_0266_sp [cytoplasm]

3209. PAS_chr2-2_0266_Survaliancecplx formation of misfoled protein_Yos9p_Hrd1p_Hrd3p
   8 Ubiquitin_for_Transfer [cytoplasm] + PAS_chr2-2_0266_misf_G5 [endoplasmic reticulum] → 8 Ubiquitin [cytoplasm] + PAS_chr2-2_0266_misf_G6 [cytoplasm]

3210. PAS_chr2-2_0266_COPII_common_ERGLA_Sec12p_Sar1p_Sec23p_Sec24p_Erv29p COPII formation
   PAS_chr2-2_0266_COP_coated [endoplasmic reticulum] → PAS_chr2-2_0266_COP_coated [cytoplasm]

3211. PAS_chr2-2_0266_COPII_common_ERGLA_Ypt1p_Uso1p_bug1p_Bet3p_Bet5p_Trs20p_Trs23p_Trs31p_Trs33p COPII fusion
   H2O [cytoplasm] + GTP [cytoplasm] + PAS_chr2-2_0266_COP_coated [cytoplasm] → H+ [cytoplasm] + Phosphate [cytoplasm] + GDP [cytoplasm] + PAS_chr2-2_0266 [Golgi]

3212. PAS chr2-2 0266 mature transportFromGolgiToOthercompartment
   PAS_chr2-2_0266_mature [Golgi] → PAS_chr2-2_0266_folding [mitochondrion]

3213. Importing PAS_chr2-2_0272 into p
   PAS_chr2-2_0272_peptide [cytoplasm] → PAS_chr2-2_0272_peptide [peroxisome]

3214. export PAS_chr2-2_0272 subunit from p
   PAS_chr2-2_0272_subunit [peroxisome] → PAS_chr2-2_0272_subunit [cytoplasm]

3215. export PAS_chr2-2_0272 subunit from p
   PAS_chr2-2_0272_subunit [peroxisome] → PAS_chr2-2_0272_subunit [cytoplasm]

3216. Importing PAS_chr2-2_0276 into vm
   PAS_chr2-2_0276_peptide [cytoplasm] → PAS_chr2-2_0276_peptide [vacuolar membrane]

3217. export PAS_chr2-2_0276 subunit from vm
   PAS_chr2-2_0276_subunit [vacuolar membrane] → PAS_chr2-2_0276_subunit [cytoplasm]

3218. export PAS_chr2-2_0276 subunit from vm
   PAS_chr2-2_0276_subunit [vacuolar membrane] → PAS_chr2-2_0276_subunit [cytoplasm]

3219. Importing PAS_chr2-2_0278 into m
   PAS_chr2-2_0278_peptide [cytoplasm] → PAS_chr2-2_0278_peptide [mitochondrion]

3220. export PAS_chr2-2_0278 subunit from m
   PAS_chr2-2_0278_subunit [mitochondrion] → PAS_chr2-2_0278_subunit [cytoplasm]

3221. export PAS_chr2-2_0278 subunit from m
   PAS_chr2-2_0278_subunit [mitochondrion] → PAS_chr2-2_0278_subunit [cytoplasm]

3222. Importing PAS_chr2-2_0279 into p
   PAS_chr2-2_0279_peptide [cytoplasm] → PAS_chr2-2_0279_peptide [peroxisome]

3223. export PAS_chr2-2_0279 subunit from p
   PAS_chr2-2_0279_subunit [peroxisome] → PAS_chr2-2_0279_subunit [cytoplasm]

3224. export PAS_chr2-2_0279 subunit from p
   PAS_chr2-2_0279_subunit [peroxisome] → PAS_chr2-2_0279_subunit [cytoplasm]

3225. Importing PAS_chr2-2_0283 into m
   PAS_chr2-2_0283_peptide [cytoplasm] → PAS_chr2-2_0283_peptide [mitochondrion]

3226. export PAS_chr2-2_0283 subunit from m
   PAS_chr2-2_0283_subunit [mitochondrion] → PAS_chr2-2_0283_subunit [cytoplasm]

3227. export PAS_chr2-2_0283 subunit from m
   PAS_chr2-2_0283_subunit [mitochondrion] → PAS_chr2-2_0283_subunit [cytoplasm]

3228. PAS_chr2-2_0286_Post_translation_PSTA_sec_BIP_NEFS_complex
   19 H2O [cytoplasm] + 19 ATP [cytoplasm] + PAS_chr2-2_0286_translocate_3 [cytoplasm] → 19 H+ [cytoplasm] + 19 Phosphate [cytoplasm] + 19 ADP [cytoplasm] + PAS_chr2-2_0286 [endoplasmic reticulum]

3229. PAS_chr2-2_0286_Signal peptidase
   H2O [cytoplasm] + PAS_chr2-2_0286_translocate_3 [cytoplasm] → PAS_chr2-2_0286 [endoplasmic reticulum] + PAS_chr2-2_0286_sp [endoplasmic reticulum]

3230. PAS_chr2-2_0286_export sp to cytosol
   PAS_chr2-2_0286_sp [endoplasmic reticulum] → PAS_chr2-2_0286_sp [cytoplasm]

3231. PAS_chr2-2_0286_M9_Survaliancecplx formation of misfoled protein_Yos9p_Hrd1p_Hrd3p
   8 Ubiquitin_for_Transfer [cytoplasm] + PAS_chr2-2_0286_M9_misf_G5 [endoplasmic reticulum] → 8 Ubiquitin [cytoplasm] + PAS_chr2-2_0286_M9_misf_G6 [cytoplasm]

3232. PAS chr2-2 0286 M9 ERAD sec Dsk2p Rad23p Png1p Uba1p complex
   PAS_chr2-2_0286_M9_misf_G6 [cytoplasm] → 2 N-Acetyl-D-glucosamine 1-phosphate [cytoplasm] + 7 D-Mannose [endoplasmic reticulum] + PAS_chr2-2_0286_misfolding [cytoplasm]

3233. PAS_chr2-2_0286_M8_COPII_common_ERGLA_Sec12p_Sar1p_Sec23p_Sec24p_Erv29p COPII formation
   PAS_chr2-2_0286_M8_COP_coated [endoplasmic reticulum] → PAS_chr2-2_0286_M8_COP_coated [cytoplasm]

3234. PAS_chr2-2_0286_M8_COPII_common_ERGLA_Ypt1p_Uso1p_Bet3p_Bet5p_Trs20p_Trs23p_Trs31p_Trs33p COPII fusion
   H2O [cytoplasm] + GTP [cytoplasm] + PAS_chr2-2_0286_M8_COP_coated [cytoplasm] → H+ [cytoplasm] + Phosphate [cytoplasm] + GDP [cytoplasm] + PAS_chr2-2_0286_M8 [Golgi]

3235. PAS chr2-2 0286 M8 GNG G4 mature GLER COPI formation Arf1p Gea2p Rer1p Erd2p Cop1p Sec26p Sec27p Sec21p Ret2p Sec28p Ret3p
   2 H2O [cytoplasm] + 2 GTP [cytoplasm] + PAS_chr2-2_0286_M8_GNG_G4_mature [Golgi] → 2 H+ [cytoplasm] + 2 Phosphate [cytoplasm] + 2 GDP [cytoplasm] + PAS_chr2-2_0286_M8_GNG_G4_mature_COPI_G1 [cytoplasm]

3236. PAS chr2-2 0286 M8 GNG G4 mature GLER COPI uncoating and fission Rer1p Ret2p Cop1p Sec27p Sec21p Bet1p
   PAS_chr2-2_0286_M8_GNG_G4_mature_COPI_G1 [cytoplasm] → PAS_chr2-2_0286_mature [endoplasmic reticulum]

3237. PAS_chr2-2_0290_Post_translation_PSTA_sec_BIP_NEFS_complex
   7 H2O [cytoplasm] + 7 ATP [cytoplasm] + PAS_chr2-2_0290_translocate_3 [cytoplasm] → 7 H+ [cytoplasm] + 7 Phosphate [cytoplasm] + 7 ADP [cytoplasm] + PAS_chr2-2_0290 [endoplasmic reticulum]

3238. PAS_chr2-2_0290_Signal peptidase
   H2O [cytoplasm] + PAS_chr2-2_0290_translocate_3 [cytoplasm] → PAS_chr2-2_0290 [endoplasmic reticulum] + PAS_chr2-2_0290_sp [endoplasmic reticulum]

3239. PAS_chr2-2_0290_export sp to cytosol
   PAS_chr2-2_0290_sp [endoplasmic reticulum] → PAS_chr2-2_0290_sp [cytoplasm]

3240. PAS_chr2-2_0290_M9_Survaliancecplx formation of misfoled protein_Yos9p_Hrd1p_Hrd3p
   8 Ubiquitin_for_Transfer [cytoplasm] + PAS_chr2-2_0290_M9_misf_G5 [endoplasmic reticulum] → 8 Ubiquitin [cytoplasm] + PAS_chr2-2_0290_M9_misf_G6 [cytoplasm]

3241. PAS chr2-2 0290 M9 ERAD sec Dsk2p Rad23p Png1p Uba1p complex
   PAS_chr2-2_0290_M9_misf_G6 [cytoplasm] → 2 N-Acetyl-D-glucosamine 1-phosphate [cytoplasm] + 7 D-Mannose [endoplasmic reticulum] + PAS_chr2-2_0290_misfolding [cytoplasm]

3242. PAS_chr2-2_0290_M8_COPII_common_ERGLA_Sec12p_Sar1p_Sec23p_Sec24p_Erv29p COPII formation
   PAS_chr2-2_0290_M8_COP_coated [endoplasmic reticulum] → PAS_chr2-2_0290_M8_COP_coated [cytoplasm]

3243. PAS_chr2-2_0290_M8_COPII_common_ERGLA_Ypt1p_Uso1p_Bet3p_Bet5p_Trs20p_Trs23p_Trs31p_Trs33p COPII fusion
   H2O [cytoplasm] + GTP [cytoplasm] + PAS_chr2-2_0290_M8_COP_coated [cytoplasm] → H+ [cytoplasm] + Phosphate [cytoplasm] + GDP [cytoplasm] + PAS_chr2-2_0290_M8 [Golgi]

3244. PAS chr2-2 0290 M8 GNG G4 mature GLER COPI formation Arf1p Gea2p Rer1p Erd2p Cop1p Sec26p Sec27p Sec21p Ret2p Sec28p Ret3p
   2 H2O [cytoplasm] + 2 GTP [cytoplasm] + PAS_chr2-2_0290_M8_GNG_G4_mature [Golgi] → 2 H+ [cytoplasm] + 2 Phosphate [cytoplasm] + 2 GDP [cytoplasm] + PAS_chr2-2_0290_M8_GNG_G4_mature_COPI_G1 [cytoplasm]

3245. PAS chr2-2 0290 M8 GNG G4 mature GLER COPI uncoating and fission Rer1p Ret2p Cop1p Sec27p Sec21p Bet1p
   PAS_chr2-2_0290_M8_GNG_G4_mature_COPI_G1 [cytoplasm] → PAS_chr2-2_0290_mature [endoplasmic reticulum]

3246. PAS_chr2-2_0290_M8_GNG_G4_mature_GLER3_final demand
   PAS_chr2-2_0290_mature [endoplasmic reticulum] → PAS_chr2-2_0290_folding [endoplasmic reticulum membrane]

3247. FICYTCS_no_1_fwd_complex_formation
   PAS_chr2-2_0293_folding [cell envelope] + PAS_chr2-2_0290_folding [endoplasmic reticulum membrane] → FICYTCS_no_1_fwd_complex [cytoplasm]

3248. PAS_chr2-2_0293_Post_translation_PSTA_sec_BIP_NEFS_complex
   7 H2O [cytoplasm] + 7 ATP [cytoplasm] + PAS_chr2-2_0293_translocate_3 [cytoplasm] → 7 H+ [cytoplasm] + 7 Phosphate [cytoplasm] + 7 ADP [cytoplasm] + PAS_chr2-2_0293 [endoplasmic reticulum]

3249. PAS_chr2-2_0293_Signal peptidase
   H2O [cytoplasm] + PAS_chr2-2_0293_translocate_3 [cytoplasm] → PAS_chr2-2_0293 [endoplasmic reticulum] + PAS_chr2-2_0293_sp [endoplasmic reticulum]

3250. PAS_chr2-2_0293_export sp to cytosol
   PAS_chr2-2_0293_sp [endoplasmic reticulum] → PAS_chr2-2_0293_sp [cytoplasm]

3251. PAS_chr2-2_0293_OG_M1_Survaliancecplx formation of misfoled protein_Yos9p_Hrd1p_Hrd3p
   8 Ubiquitin_for_Transfer [cytoplasm] + PAS_chr2-2_0293_OG_M1_misf_G5 [endoplasmic reticulum] → 8 Ubiquitin [cytoplasm] + PAS_chr2-2_0293_OG_M1_misf_G6 [cytoplasm]

3252. PAS chr2-2 0293 OG M1 ERAD sec Dsk2p Rad23p Png1p Uba1p complex
   PAS_chr2-2_0293_OG_M1_misf_G6 [cytoplasm] → D-Mannose [endoplasmic reticulum] + PAS_chr2-2_0293_misfolding [cytoplasm]

3253. PAS_chr2-2_0293_OG_M1_COPII_common_ERGLA_Sec12p_Sar1p_Sec23p_Sec24p_Erv29p COPII formation
   PAS_chr2-2_0293_OG_M1_COP_coated [endoplasmic reticulum] → PAS_chr2-2_0293_OG_M1_COP_coated [cytoplasm]

3254. PAS_chr2-2_0293_OG_M1_COPII_common_ERGLA_Ypt1p_Uso1p_Bet3p_Bet5p_Trs20p_Trs23p_Trs31p_Trs33p COPII fusion
   H2O [cytoplasm] + GTP [cytoplasm] + PAS_chr2-2_0293_OG_M1_COP_coated [cytoplasm] → H+ [cytoplasm] + Phosphate [cytoplasm] + GDP [cytoplasm] + PAS_chr2-2_0293_OG_M1 [Golgi]

3255. PAS chr2-2 0293 OG M1 GOG G1 mature LDSV Arf1p Sec3p Sec5p Sec6p Sec8p Sec10p Sec15p Exo70p Exo84p Sec4p Chc1p Clc1p
   H2O [cytoplasm] + GTP [cytoplasm] + PAS_chr2-2_0293_OG_M1_GOG_G1_mature [Golgi] → H+ [cytoplasm] + Phosphate [cytoplasm] + GDP [cytoplasm] + PAS_chr2-2_0293_folding [cell envelope]

3256. Importing PAS_chr2-2_0294 into m
   PAS_chr2-2_0294_peptide [cytoplasm] → PAS_chr2-2_0294_peptide [mitochondrion]

3257. export PAS_chr2-2_0294 subunit from m
   PAS_chr2-2_0294_subunit [mitochondrion] → PAS_chr2-2_0294_subunit [cytoplasm]

3258. export PAS_chr2-2_0294 subunit from m
   PAS_chr2-2_0294_subunit [mitochondrion] → PAS_chr2-2_0294_subunit [cytoplasm]

3259. Importing PAS_chr2-2_0303 into m
   PAS_chr2-2_0303_peptide [cytoplasm] → PAS_chr2-2_0303_peptide [mitochondrion]

3260. export PAS_chr2-2_0303 subunit from m
   PAS_chr2-2_0303_subunit [mitochondrion] → PAS_chr2-2_0303_subunit [cytoplasm]

3261. export PAS_chr2-2_0303 subunit from m
   PAS_chr2-2_0303_subunit [mitochondrion] → PAS_chr2-2_0303_subunit [cytoplasm]

3262. PAS_chr2-2_0330_Post_translation_PSTA_sec_BIP_NEFS_complex
   9 H2O [cytoplasm] + 9 ATP [cytoplasm] + PAS_chr2-2_0330_translocate_3 [cytoplasm] → 9 H+ [cytoplasm] + 9 Phosphate [cytoplasm] + 9 ADP [cytoplasm] + PAS_chr2-2_0330 [endoplasmic reticulum]

3263. PAS_chr2-2_0330_Signal peptidase
   H2O [cytoplasm] + PAS_chr2-2_0330_translocate_3 [cytoplasm] → PAS_chr2-2_0330 [endoplasmic reticulum] + PAS_chr2-2_0330_sp [endoplasmic reticulum]

3264. PAS_chr2-2_0330_export sp to cytosol
   PAS_chr2-2_0330_sp [endoplasmic reticulum] → PAS_chr2-2_0330_sp [cytoplasm]

3265. PAS chr2-2 0330 M9 ERADM sec Sbh1p Sss1p Ssh1p Cdc48p Ubx2p Ufd1p Npl4p complex
   8 Ubiquitin_for_Transfer [cytoplasm] + PAS_chr2-2_0330_M9_misf_G5 [endoplasmic reticulum] → 8 Ubiquitin [cytoplasm] + PAS_chr2-2_0330_M9_misf_G6 [cytoplasm]

3266. PAS chr2-2 0330 M9 ERAD sec Dsk2p Rad23p Png1p Uba1p complex
   PAS_chr2-2_0330_M9_misf_G6 [cytoplasm] → 2 N-Acetyl-D-glucosamine 1-phosphate [cytoplasm] + 7 D-Mannose [endoplasmic reticulum] + PAS_chr2-2_0330_misfolding [cytoplasm]

3267. PAS_chr2-2_0330_M8_COPII_common_ERGLA_Sec12p_Sar1p_Sec23p_Sec24p_Erv29p COPII formation
   PAS_chr2-2_0330_M8_COP_coated [endoplasmic reticulum] → PAS_chr2-2_0330_M8_COP_coated [cytoplasm]

3268. PAS_chr2-2_0330_M8_COPII_common_ERGLA_Ypt1p_Uso1p_bug1p_Bet3p_Bet5p_Trs20p_Trs23p_Trs31p_Trs33p COPII fusion
   H2O [cytoplasm] + GTP [cytoplasm] + PAS_chr2-2_0330_M8_COP_coated [cytoplasm] → H+ [cytoplasm] + Phosphate [cytoplasm] + GDP [cytoplasm] + PAS_chr2-2_0330_M8 [Golgi]

3269. PAS chr2-2 0330 M8 GNG G4 mature GLER COPI formation Arf1p Gea2p Rer1p Erd2p Cop1p Sec26p Sec27p Sec21p Ret2p Sec28p Ret3p
   2 H2O [cytoplasm] + 2 GTP [cytoplasm] + PAS_chr2-2_0330_M8_GNG_G4_mature [Golgi] → 2 H+ [cytoplasm] + 2 Phosphate [cytoplasm] + 2 GDP [cytoplasm] + PAS_chr2-2_0330_M8_GNG_G4_mature_COPI_G1 [cytoplasm]

3270. PAS chr2-2 0330 M8 GNG G4 mature GLER COPI uncoating and fission Rer1p Ret2p Cop1p Sec27p Sec21p Bet1p
   PAS_chr2-2_0330_M8_GNG_G4_mature_COPI_G1 [cytoplasm] → PAS_chr2-2_0330_mature [endoplasmic reticulum]

3271. PAS_chr2-2_0330_M8_GNG_G4_mature_GLER3_final demand
   PAS_chr2-2_0330_mature [endoplasmic reticulum] → PAS_chr2-2_0330_folding [endoplasmic reticulum membrane]

3272. IPCS116_PP_no_1_fwd_complex_formation
   PAS_chr2-2_0330_folding [endoplasmic reticulum membrane] → IPCS116_PP_no_1_fwd_complex [cytoplasm]

3273. IPCS118_PP_no_1_fwd_complex_formation
   PAS_chr2-2_0330_folding [endoplasmic reticulum membrane] → IPCS118_PP_no_1_fwd_complex [cytoplasm]

3274. IPCS424_PP_no_1_fwd_complex_formation
   PAS_chr2-2_0330_folding [endoplasmic reticulum membrane] → IPCS424_PP_no_1_fwd_complex [cytoplasm]

3275. IPCS426_PP_no_1_fwd_complex_formation
   PAS_chr2-2_0330_folding [endoplasmic reticulum membrane] → IPCS426_PP_no_1_fwd_complex [cytoplasm]

3276. IPCS124_PP_no_1_fwd_complex_formation
   PAS_chr2-2_0330_folding [endoplasmic reticulum membrane] → IPCS124_PP_no_1_fwd_complex [cytoplasm]

3277. IPCS126_PP_no_1_fwd_complex_formation
   PAS_chr2-2_0330_folding [endoplasmic reticulum membrane] → IPCS126_PP_no_1_fwd_complex [cytoplasm]

3278. IPCS224_PP_no_1_fwd_complex_formation
   PAS_chr2-2_0330_folding [endoplasmic reticulum membrane] → IPCS224_PP_no_1_fwd_complex [cytoplasm]

3279. IPCS226_PP_no_1_fwd_complex_formation
   PAS_chr2-2_0330_folding [endoplasmic reticulum membrane] → IPCS226_PP_no_1_fwd_complex [cytoplasm]

3280. IPCS324_PP_no_1_fwd_complex_formation
   PAS_chr2-2_0330_folding [endoplasmic reticulum membrane] → IPCS324_PP_no_1_fwd_complex [cytoplasm]

3281. IPCS326_PP_no_1_fwd_complex_formation
   PAS_chr2-2_0330_folding [endoplasmic reticulum membrane] → IPCS326_PP_no_1_fwd_complex [cytoplasm]

3282. Importing PAS_chr2-2_0338 into p
   PAS_chr2-2_0338_peptide [cytoplasm] → PAS_chr2-2_0338_peptide [peroxisome]

3283. export PAS_chr2-2_0338 subunit from p
   PAS_chr2-2_0338_subunit [peroxisome] → PAS_chr2-2_0338_subunit [cytoplasm]

3284. export PAS_chr2-2_0338 subunit from p
   PAS_chr2-2_0338_subunit [peroxisome] → PAS_chr2-2_0338_subunit [cytoplasm]

3285. Importing PAS_chr2-2_0343 into vm
   PAS_chr2-2_0343_peptide [cytoplasm] → PAS_chr2-2_0343_peptide [vacuolar membrane]

3286. export PAS_chr2-2_0343 subunit from vm
   PAS_chr2-2_0343_subunit [vacuolar membrane] → PAS_chr2-2_0343_subunit [cytoplasm]

3287. export PAS_chr2-2_0343 subunit from vm
   PAS_chr2-2_0343_subunit [vacuolar membrane] → PAS_chr2-2_0343_subunit [cytoplasm]

3288. PAS_chr2-2_0346_Post_translation_PSTB_sec_Get1_Get2_complex
   PAS_chr2-2_0346_translocate_2 [cytoplasm] → PAS_chr2-2_0346 [endoplasmic reticulum]

3289. PAS chr2-2 0346 GPI G6 ERADM sec Sbh1p Sss1p Ssh1p Cdc48p Ubx2p Ufd1p Npl4p complex
   8 Ubiquitin_for_Transfer [cytoplasm] + PAS_chr2-2_0346_GPI_G6_misf_G5 [endoplasmic reticulum] → 8 Ubiquitin [cytoplasm] + PAS_chr2-2_0346_GPI_G6_misf_G6 [cytoplasm]

3290. PAS_chr2-2_0346_GPI_G6_COPII_GPI_ERGLB_Sec13p_Sec31p_Sec16p_Sed4p_Sec5p_Sec17p COPII formation
   PAS_chr2-2_0346_GPI_G6_GPI_G1_COP [endoplasmic reticulum] → PAS_chr2-2_0346_GPI_G6_GPI_G2_COP [cytoplasm]

3291. PAS_chr2-2_0346_GPI_G6_COPII_GPI_ERGLB_Ypt1p_Uso1p_Bet3p_Bet5p_Trs20p_Trs23p_Trs31p_Trs33p_complex COPII fusion
   H2O [cytoplasm] + GTP [cytoplasm] + PAS_chr2-2_0346_GPI_G6_GPI_G2_COP [cytoplasm] → H+ [cytoplasm] + Phosphate [cytoplasm] + GDP [cytoplasm] + PAS_chr2-2_0346_GPI_G6 [Golgi]

3292. PAS chr2-2 0346 GPI G6 mature GLER COPI formation Arf1p Gea2p Rer1p Erd2p Cop1p Sec26p Sec27p Sec21p Ret2p Sec28p Ret3p
   2 H2O [cytoplasm] + 2 GTP [cytoplasm] + PAS_chr2-2_0346_GPI_G6_mature [Golgi] → 2 H+ [cytoplasm] + 2 Phosphate [cytoplasm] + 2 GDP [cytoplasm] + PAS_chr2-2_0346_GPI_G6_mature_COPI_G1 [cytoplasm]

3293. PAS chr2-2 0346 GPI G6 mature GLER COPI uncoating and fission Rer1p Ret2p Cop1p Sec27p Sec21p Bet1p
   PAS_chr2-2_0346_GPI_G6_mature_COPI_G1 [cytoplasm] → PAS_chr2-2_0346_mature [endoplasmic reticulum]

3294. PAS_chr2-2_0346_GPI_G6_mature_GLER3_final demand
   PAS_chr2-2_0346_mature [endoplasmic reticulum] → PAS_chr2-2_0346_folding [endoplasmic reticulum membrane]

3295. Importing PAS_chr2-2_0349 into n
   PAS_chr2-2_0349_peptide [cytoplasm] → PAS_chr2-2_0349_peptide [nucleus]

3296. export PAS_chr2-2_0349 subunit from n
   PAS_chr2-2_0349_subunit [nucleus] → PAS_chr2-2_0349_subunit [cytoplasm]

3297. export PAS_chr2-2_0349 subunit from n
   PAS_chr2-2_0349_subunit [nucleus] → PAS_chr2-2_0349_subunit [cytoplasm]

3298. PAS_chr2-2_0355_Post_translation_PSTA_sec_BIP_NEFS_complex
   7 H2O [cytoplasm] + 7 ATP [cytoplasm] + PAS_chr2-2_0355_translocate_3 [cytoplasm] → 7 H+ [cytoplasm] + 7 Phosphate [cytoplasm] + 7 ADP [cytoplasm] + PAS_chr2-2_0355 [endoplasmic reticulum]

3299. PAS_chr2-2_0355_Signal peptidase
   H2O [cytoplasm] + PAS_chr2-2_0355_translocate_3 [cytoplasm] → PAS_chr2-2_0355 [endoplasmic reticulum] + PAS_chr2-2_0355_sp [endoplasmic reticulum]

3300. PAS_chr2-2_0355_export sp to cytosol
   PAS_chr2-2_0355_sp [endoplasmic reticulum] → PAS_chr2-2_0355_sp [cytoplasm]

3301. PAS_chr2-2_0355_Survaliancecplx formation of misfoled protein_Yos9p_Hrd1p_Hrd3p
   8 Ubiquitin_for_Transfer [cytoplasm] + PAS_chr2-2_0355_misf_G5 [endoplasmic reticulum] → 8 Ubiquitin [cytoplasm] + PAS_chr2-2_0355_misf_G6 [cytoplasm]

3302. PAS_chr2-2_0355_COPII_common_ERGLA_Sec12p_Sar1p_Sec23p_Sec24p_Erv29p COPII formation
   PAS_chr2-2_0355_COP_coated [endoplasmic reticulum] → PAS_chr2-2_0355_COP_coated [cytoplasm]

3303. PAS_chr2-2_0355_COPII_common_ERGLA_Ypt1p_Uso1p_bug1p_Bet3p_Bet5p_Trs20p_Trs23p_Trs31p_Trs33p COPII fusion
   H2O [cytoplasm] + GTP [cytoplasm] + PAS_chr2-2_0355_COP_coated [cytoplasm] → H+ [cytoplasm] + Phosphate [cytoplasm] + GDP [cytoplasm] + PAS_chr2-2_0355 [Golgi]

3304. PAS chr2-2 0355 mature transportFromGolgiToOthercompartment
   PAS_chr2-2_0355_mature [Golgi] → PAS_chr2-2_0355_folding [mitochondrion]

3305. CRNCARtm_no_1_fwd_complex_formation
   PAS_chr2-2_0355_folding [mitochondrion] → CRNCARtm_no_1_fwd_complex [cytoplasm]

3306. CSNATm_no_2_fwd_complex_formation
   PAS_chr2-2_0355_folding [mitochondrion] → CSNATm_no_2_fwd_complex [cytoplasm]

3307. CSNATm_no_2_rvs_complex_formation
   PAS_chr2-2_0355_folding [mitochondrion] → CSNATm_no_2_rvs_complex [cytoplasm]

3308. PAS_chr2-2_0357_Post_translation_PSTA_sec_BIP_NEFS_complex
   10 H2O [cytoplasm] + 10 ATP [cytoplasm] + PAS_chr2-2_0357_translocate_3 [cytoplasm] → 10 H+ [cytoplasm] + 10 Phosphate [cytoplasm] + 10 ADP [cytoplasm] + PAS_chr2-2_0357 [endoplasmic reticulum]

3309. PAS_chr2-2_0357_Signal peptidase
   H2O [cytoplasm] + PAS_chr2-2_0357_translocate_3 [cytoplasm] → PAS_chr2-2_0357 [endoplasmic reticulum] + PAS_chr2-2_0357_sp [endoplasmic reticulum]

3310. PAS_chr2-2_0357_export sp to cytosol
   PAS_chr2-2_0357_sp [endoplasmic reticulum] → PAS_chr2-2_0357_sp [cytoplasm]

3311. PAS_chr2-2_0357_ERADM_sec_Sbh1p_Sss1p_Ssh1p_Cdc48p_Ubx2p_Ufd1p_Npl4p_complex
   8 Ubiquitin_for_Transfer [cytoplasm] + PAS_chr2-2_0357_misf_G5 [endoplasmic reticulum] → 8 Ubiquitin [cytoplasm] + PAS_chr2-2_0357_misf_G6 [cytoplasm]

3312. PAS_chr2-2_0357_COPII_common_ERGLA_Sec12p_Sar1p_Sec23p_Sec24p_Erv29p COPII formation
   PAS_chr2-2_0357_COP_coated [endoplasmic reticulum] → PAS_chr2-2_0357_COP_coated [cytoplasm]

3313. PAS_chr2-2_0357_COPII_common_ERGLA_Ypt1p_Uso1p_bug1p_Bet3p_Bet5p_Trs20p_Trs23p_Trs31p_Trs33p COPII fusion
   H2O [cytoplasm] + GTP [cytoplasm] + PAS_chr2-2_0357_COP_coated [cytoplasm] → H+ [cytoplasm] + Phosphate [cytoplasm] + GDP [cytoplasm] + PAS_chr2-2_0357 [Golgi]

3314. PAS chr2-2 0357 mature GLER COPI formation Arf1p Gea2p Rer1p Erd2p Cop1p Sec26p Sec27p Sec21p Ret2p Sec28p Ret3p
   2 H2O [cytoplasm] + 2 GTP [cytoplasm] + PAS_chr2-2_0357_mature [Golgi] → 2 H+ [cytoplasm] + 2 Phosphate [cytoplasm] + 2 GDP [cytoplasm] + PAS_chr2-2_0357_mature_COPI_G1 [cytoplasm]

3315. PAS chr2-2 0357 mature GLER COPI uncoating and fission Rer1p Ret2p Cop1p Sec27p Sec21p Bet1p
   PAS_chr2-2_0357_mature_COPI_G1 [cytoplasm] → PAS_chr2-2_0357_mature [endoplasmic reticulum]

3316. PAS_chr2-2_0357_mature_GLER3_final demand
   PAS_chr2-2_0357_mature [endoplasmic reticulum] → PAS_chr2-2_0357_folding [endoplasmic reticulum membrane]

3317. DAGCPT_PP_no_1_fwd_complex_formation
   PAS_chr2-2_0357_folding [endoplasmic reticulum membrane] → DAGCPT_PP_no_1_fwd_complex [cytoplasm]

3318. ETHAPT_PP_no_1_fwd_complex_formation
   PAS_chr2-2_0357_folding [endoplasmic reticulum membrane] → ETHAPT_PP_no_1_fwd_complex [cytoplasm]

3319. ETHAPT_PP_no_1_rvs_complex_formation
   PAS_chr2-2_0357_folding [endoplasmic reticulum membrane] → ETHAPT_PP_no_1_rvs_complex [cytoplasm]

3320. Importing PAS_chr2-2_0366 into m
   PAS_chr2-2_0366_peptide [cytoplasm] → PAS_chr2-2_0366_peptide [mitochondrion]

3321. export PAS_chr2-2_0366 subunit from m
   PAS_chr2-2_0366_subunit [mitochondrion] → PAS_chr2-2_0366_subunit [cytoplasm]

3322. export PAS_chr2-2_0366 subunit from m
   PAS_chr2-2_0366_subunit [mitochondrion] → PAS_chr2-2_0366_subunit [cytoplasm]

3323. Importing PAS_chr2-2_0380 into m
   PAS_chr2-2_0380_peptide [cytoplasm] → PAS_chr2-2_0380_peptide [mitochondrion]

3324. export PAS_chr2-2_0380 subunit from m
   PAS_chr2-2_0380_subunit [mitochondrion] → PAS_chr2-2_0380_subunit [cytoplasm]

3325. export PAS_chr2-2_0380 subunit from m
   PAS_chr2-2_0380_subunit [mitochondrion] → PAS_chr2-2_0380_subunit [cytoplasm]

3326. Importing PAS_chr2-2_0387 into n
   PAS_chr2-2_0387_peptide [cytoplasm] → PAS_chr2-2_0387_peptide [nucleus]

3327. export PAS_chr2-2_0387 subunit from n
   PAS_chr2-2_0387_subunit [nucleus] → PAS_chr2-2_0387_subunit [cytoplasm]

3328. export PAS_chr2-2_0387 subunit from n
   PAS_chr2-2_0387_subunit [nucleus] → PAS_chr2-2_0387_subunit [cytoplasm]

3329. PAS_chr2-2_0391_Post_translation_PSTA_sec_BIP_NEFS_complex
   12 H2O [cytoplasm] + 12 ATP [cytoplasm] + PAS_chr2-2_0391_translocate_3 [cytoplasm] → 12 H+ [cytoplasm] + 12 Phosphate [cytoplasm] + 12 ADP [cytoplasm] + PAS_chr2-2_0391 [endoplasmic reticulum]

3330. PAS_chr2-2_0391_Signal peptidase
   H2O [cytoplasm] + PAS_chr2-2_0391_translocate_3 [cytoplasm] → PAS_chr2-2_0391 [endoplasmic reticulum] + PAS_chr2-2_0391_sp [endoplasmic reticulum]

3331. PAS_chr2-2_0391_export sp to cytosol
   PAS_chr2-2_0391_sp [endoplasmic reticulum] → PAS_chr2-2_0391_sp [cytoplasm]

3332. PAS_chr2-2_0391_M9_Survaliancecplx formation of misfoled protein_Yos9p_Hrd1p_Hrd3p
   8 Ubiquitin_for_Transfer [cytoplasm] + PAS_chr2-2_0391_M9_misf_G5 [endoplasmic reticulum] → 8 Ubiquitin [cytoplasm] + PAS_chr2-2_0391_M9_misf_G6 [cytoplasm]

3333. PAS chr2-2 0391 M9 ERAD sec Dsk2p Rad23p Png1p Uba1p complex
   PAS_chr2-2_0391_M9_misf_G6 [cytoplasm] → 2 N-Acetyl-D-glucosamine 1-phosphate [cytoplasm] + 7 D-Mannose [endoplasmic reticulum] + PAS_chr2-2_0391_misfolding [cytoplasm]

3334. PAS_chr2-2_0391_M8_COPII_common_ERGLA_Sec12p_Sar1p_Sec23p_Sec24p_Erv29p COPII formation
   PAS_chr2-2_0391_M8_COP_coated [endoplasmic reticulum] → PAS_chr2-2_0391_M8_COP_coated [cytoplasm]

3335. PAS_chr2-2_0391_M8_COPII_common_ERGLA_Ypt1p_Uso1p_bug1p_Bet3p_Bet5p_Trs20p_Trs23p_Trs31p_Trs33p COPII fusion
   H2O [cytoplasm] + GTP [cytoplasm] + PAS_chr2-2_0391_M8_COP_coated [cytoplasm] → H+ [cytoplasm] + Phosphate [cytoplasm] + GDP [cytoplasm] + PAS_chr2-2_0391_M8 [Golgi]

3336. PAS chr2-2 0391 M8 GNG G4 mature LDSV Arf1p Sec3p Sec5p Sec6p Sec8p Sec10p Sec15p Exo70p Exo84p Sec4p Chc1p Clc1p
   H2O [cytoplasm] + GTP [cytoplasm] + PAS_chr2-2_0391_M8_GNG_G4_mature [Golgi] → H+ [cytoplasm] + Phosphate [cytoplasm] + GDP [cytoplasm] + PAS_chr2-2_0391_folding [cell envelope]

3337. NH4t_no_2_fwd_complex_formation
   PAS_chr2-2_0391_folding [cell envelope] → NH4t_no_2_fwd_complex [cytoplasm]

3338. NH4t_no_2_rvs_complex_formation
   PAS_chr2-2_0391_folding [cell envelope] → NH4t_no_2_rvs_complex [cytoplasm]

3339. Importing PAS_chr2-2_0401 into n
   PAS_chr2-2_0401_peptide [cytoplasm] → PAS_chr2-2_0401_peptide [nucleus]

3340. export PAS_chr2-2_0401 subunit from n
   PAS_chr2-2_0401_subunit [nucleus] → PAS_chr2-2_0401_subunit [cytoplasm]

3341. export PAS_chr2-2_0401 subunit from n
   PAS_chr2-2_0401_subunit [nucleus] → PAS_chr2-2_0401_subunit [cytoplasm]

3342. Importing PAS_chr2-2_0407 into m
   PAS_chr2-2_0407_peptide [cytoplasm] → PAS_chr2-2_0407_peptide [mitochondrion]

3343. export PAS_chr2-2_0407 subunit from m
   PAS_chr2-2_0407_subunit [mitochondrion] → PAS_chr2-2_0407_subunit [cytoplasm]

3344. export PAS_chr2-2_0407 subunit from m
   PAS_chr2-2_0407_subunit [mitochondrion] → PAS_chr2-2_0407_subunit [cytoplasm]

3345. Importing PAS_chr2-2_0420 into vm
   PAS_chr2-2_0420_peptide [cytoplasm] → PAS_chr2-2_0420_peptide [vacuolar membrane]

3346. export PAS_chr2-2_0420 subunit from vm
   PAS_chr2-2_0420_subunit [vacuolar membrane] → PAS_chr2-2_0420_subunit [cytoplasm]

3347. export PAS_chr2-2_0420 subunit from vm
   PAS_chr2-2_0420_subunit [vacuolar membrane] → PAS_chr2-2_0420_subunit [cytoplasm]

3348. Importing PAS_chr2-2_0431 into n
   PAS_chr2-2_0431_peptide [cytoplasm] → PAS_chr2-2_0431_peptide [nucleus]

3349. export PAS_chr2-2_0431 subunit from n
   PAS_chr2-2_0431_subunit [nucleus] → PAS_chr2-2_0431_subunit [cytoplasm]

3350. export PAS_chr2-2_0431 subunit from n
   PAS_chr2-2_0431_subunit [nucleus] → PAS_chr2-2_0431_subunit [cytoplasm]

3351. Importing PAS_chr2-2_0434 into n
   PAS_chr2-2_0434_peptide [cytoplasm] → PAS_chr2-2_0434_peptide [nucleus]

3352. export PAS_chr2-2_0434 subunit from n
   PAS_chr2-2_0434_subunit [nucleus] → PAS_chr2-2_0434_subunit [cytoplasm]

3353. export PAS_chr2-2_0434 subunit from n
   PAS_chr2-2_0434_subunit [nucleus] → PAS_chr2-2_0434_subunit [cytoplasm]

3354. Importing PAS_chr2-2_0462 into m
   PAS_chr2-2_0462_peptide [cytoplasm] → PAS_chr2-2_0462_peptide [mitochondrion]

3355. export PAS_chr2-2_0462 subunit from m
   PAS_chr2-2_0462_subunit [mitochondrion] → PAS_chr2-2_0462_subunit [cytoplasm]

3356. export PAS_chr2-2_0462 subunit from m
   PAS_chr2-2_0462_subunit [mitochondrion] → PAS_chr2-2_0462_subunit [cytoplasm]

3357. PAS_chr2-2_0481 Signal peptidase
   H2O [cytoplasm] + PAS_chr2-2_0481_translocate_3 [cytoplasm] → PAS_chr2-2_0481 [endoplasmic reticulum] + PAS_chr2-2_0481_sp [endoplasmic reticulum]

3358. PAS_chr2-2_0481_export sp to cytosol
   PAS_chr2-2_0481_sp [endoplasmic reticulum] → PAS_chr2-2_0481_sp [cytoplasm]

3359. PAS_chr2-2_0481_OG_M1_M9_Survaliancecplx formation of misfoled protein_Yos9p_Hrd1p_Hrd3p
   8 Ubiquitin_for_Transfer [cytoplasm] + PAS_chr2-2_0481_OG_M1_M9_misf_G5 [endoplasmic reticulum] → 8 Ubiquitin [cytoplasm] + PAS_chr2-2_0481_OG_M1_M9_misf_G6 [cytoplasm]

3360. PAS chr2-2 0481 OG M1 M9 ERAD sec Dsk2p Rad23p Png1p Uba1p complex
   PAS_chr2-2_0481_OG_M1_M9_misf_G6 [cytoplasm] → 6 N-Acetyl-D-glucosamine 1-phosphate [cytoplasm] + 22 D-Mannose [endoplasmic reticulum] + PAS_chr2-2_0481_misfolding [cytoplasm]

3361. PAS_chr2-2_0481_OG_M1_M8_COPII_common_ERGLA_Sec12p_Sar1p_Sec23p_Sec24p_Erv29p COPII formation
   PAS_chr2-2_0481_OG_M1_M8_COP_coated [endoplasmic reticulum] → PAS_chr2-2_0481_OG_M1_M8_COP_coated [cytoplasm]

3362. PAS_chr2-2_0481_OG_M1_M8_COPII_common_ERGLA_Ypt1p_Uso1p_Bet3p_Bet5p_Trs20p_Trs23p_Trs31p_Trs33p COPII fusion
   H2O [cytoplasm] + GTP [cytoplasm] + PAS_chr2-2_0481_OG_M1_M8_COP_coated [cytoplasm] → H+ [cytoplasm] + Phosphate [cytoplasm] + GDP [cytoplasm] + PAS_chr2-2_0481_OG_M1_M8 [Golgi]

3363. PAS chr2-2 0481 OG M1 M8 GNG G4 GOG G1 mature HDSVI Arf1p Pep12p Swa2p Chc1p Clc1p Apl4p Apl2p Apm1p Aps1p
   H2O [cytoplasm] + GTP [cytoplasm] + PAS_chr2-2_0481_OG_M1_M8_GNG_G4_GOG_G1_mature [Golgi] → H+ [cytoplasm] + Phosphate [cytoplasm] + GDP [cytoplasm] + PAS_chr2-2_0481_OG_M1_M8_GNG_G4_GOG_G1_mature [cell envelope]

3364. PAS chr2-2 0481 OG M1 M8 GNG G4 GOG G1 mature HDSVII Vps1p Chc1p Clc1p
   H2O [cytoplasm] + GTP [cytoplasm] + PAS_chr2-2_0481_OG_M1_M8_GNG_G4_GOG_G1_mature [cell envelope] → H+ [cytoplasm] + Phosphate [cytoplasm] + GDP [cytoplasm] + PAS_chr2-2_0481_folding [extracellular]

3365. ASNNe_no_1_fwd_complex_formation
   PAS_chr2-2_0481_folding [extracellular] → ASNNe_no_1_fwd_complex [cytoplasm]

3366. ASNN_no_2_fwd_complex_formation
   PAS_chr2-2_0481_folding [extracellular] → ASNN_no_2_fwd_complex [cytoplasm]

3367. Importing PAS_chr2-2_0492 into m
   PAS_chr2-2_0492_peptide [cytoplasm] → PAS_chr2-2_0492_peptide [mitochondrion]

3368. export PAS_chr2-2_0492 subunit from m
   PAS_chr2-2_0492_subunit [mitochondrion] → PAS_chr2-2_0492_subunit [cytoplasm]

3369. export PAS_chr2-2_0492 subunit from m
   PAS_chr2-2_0492_subunit [mitochondrion] → PAS_chr2-2_0492_subunit [cytoplasm]

3370. Importing PAS_chr2-2_0494 into n
   PAS_chr2-2_0494_peptide [cytoplasm] → PAS_chr2-2_0494_peptide [nucleus]

3371. export PAS_chr2-2_0494 subunit from n
   PAS_chr2-2_0494_subunit [nucleus] → PAS_chr2-2_0494_subunit [cytoplasm]

3372. export PAS_chr2-2_0494 subunit from n
   PAS_chr2-2_0494_subunit [nucleus] → PAS_chr2-2_0494_subunit [cytoplasm]

3373. Importing PAS_chr2-2_0496 into m
   PAS_chr2-2_0496_peptide [cytoplasm] → PAS_chr2-2_0496_peptide [mitochondrion]

3374. export PAS_chr2-2_0496 subunit from m
   PAS_chr2-2_0496_subunit [mitochondrion] → PAS_chr2-2_0496_subunit [cytoplasm]

3375. export PAS_chr2-2_0496 subunit from m
   PAS_chr2-2_0496_subunit [mitochondrion] → PAS_chr2-2_0496_subunit [cytoplasm]

Subsystem: Transport